A KEGG organism pathway
Organism: Coprobacter secundus subsp. similis (Prokaryotes > Bacteria > Bacteroidota > Coprobacter)
Genes are placed on KEGG's reference pathway by orthology. The organism may not use every step.

[Reaction sequence 1]
1) beta-D-Glucose 6-phosphate <=> D-Glucono-1,5-lactone 6-phosphate. beta-D-Glucose 6-phosphate + NADP+ <=> D-Glucono-1,5-lactone 6-phosphate + NADPH + H+ (R02736, EC 1.1.1.363, 1.1.1.49). Catalysed by glucose-6-phosphate 1-dehydrogenase: zwf (Cop2CBH44_06870). Alternatively: beta-D-Glucose 6-phosphate + NAD+ <=> D-Glucono-1,5-lactone 6-phosphate + NADH + H+ (R10907, EC 1.1.1.363). Catalysed by glucose-6-phosphate 1-dehydrogenase: zwf.
2) D-Glucono-1,5-lactone 6-phosphate <=> 6-Phospho-D-gluconate. D-Glucono-1,5-lactone 6-phosphate + H2O <=> 6-Phospho-D-gluconate (R02035, EC 3.1.1.31). Catalysed by 6-phosphogluconolactonase: Cop2CBH44_06860.
3) 6-Phospho-D-gluconate <=> D-Ribulose 5-phosphate. 6-Phospho-D-gluconate + NADP+ <=> D-Ribulose 5-phosphate + CO2 + NADPH + H+ (R01528, EC 1.1.1.44). Catalysed by 6-phosphogluconate dehydrogenase: Cop2CBH44_06880. Alternatively: 6-Phospho-D-gluconate + NAD+ <=> D-Ribulose 5-phosphate + CO2 + NADH + H+ (R10221, EC 1.1.1.343). Catalysed by 6-phosphogluconate dehydrogenase: Cop2CBH44_06880.

[Reaction sequence 2]
1) D-Galacturonate <=> D-Tagaturonate (R01983, EC 5.3.1.12). Catalysed by glucuronate isomerase: uxaC (Cop2CBH44_14040).
2) D-Tagaturonate <=> D-Altronate. D-Altronate + NAD+ <=> D-Tagaturonate + NADH + H+ (R02555, EC 1.1.1.58). Catalysed by tagaturonate reductase: uxaB (Cop2CBH44_14060).
3) D-Altronate <=> 2-Dehydro-3-deoxy-D-gluconate. D-Altronate <=> 2-Dehydro-3-deoxy-D-gluconate + H2O (R01540, EC 4.2.1.7). Catalysed by altronate hydrolase: Cop2CBH44_13560, Cop2CBH44_14070.
4) 2-Dehydro-3-deoxy-D-gluconate <=> 2-Dehydro-3-deoxy-6-phospho-D-gluconate. ATP + 2-Dehydro-3-deoxy-D-gluconate <=> ADP + 2-Dehydro-3-deoxy-6-phospho-D-gluconate (R01541, EC 2.7.1.45). Catalysed by 2-dehydro-3-deoxygluconokinase: Cop2CBH44_14380.
5) 2-Dehydro-3-deoxy-6-phospho-D-gluconate <=> Pyruvate + D-Glyceraldehyde 3-phosphate. 2-Dehydro-3-deoxy-6-phospho-D-gluconate <=> D-Glyceraldehyde 3-phosphate + Pyruvate (R05605, EC 4.1.2.14). Catalysed by 2-dehydro-3-deoxyphosphogluconate aldolase / (4S)-4-hydroxy-2-oxoglutarate aldolase: Cop2CBH44_14370.

[Reaction sequence 3]
1) Acetyl-CoA <=> Acetyl phosphate. Acetyl-CoA + Orthophosphate <=> CoA + Acetyl phosphate (R00230, EC 2.3.1.8). Catalysed by phosphate acetyltransferase: Cop2CBH44_25060.
2) Acetyl phosphate <=> Acetate. ATP + Acetate <=> ADP + Acetyl phosphate (R00315, EC 2.7.2.1). Catalysed by acetate kinase: ackA (Cop2CBH44_25070).

[Reaction sequence 4]
1) (S)-Malate <=> Pyruvate + CO2. (S)-Malate + NADP+ <=> Pyruvate + CO2 + NADPH + H+ (R00216, EC 1.1.1.40). Catalysed by malate dehydrogenase (oxaloacetate-decarboxylating)(NADP+): Cop2CBH44_09680.
2) Pyruvate <=> Phosphoenolpyruvate. ATP + Pyruvate + Orthophosphate <=> AMP + Phosphoenolpyruvate + Diphosphate (R00206, EC 2.7.9.1). Catalysed by pyruvate, orthophosphate dikinase: Cop2CBH44_10060.

[Reaction sequence 5 (genes listed for only part of it)]
1) beta-D-Glucose 6-phosphate <=> D-Glucono-1,5-lactone 6-phosphate. Reaction R02736 (zwf), as in step 1 of reaction sequence 1. Alternatively: Reaction R10907 (zwf), as in step 1 of reaction sequence 1.
2) D-Glucono-1,5-lactone 6-phosphate <=> 6-Phospho-D-gluconate. Reaction R02035 (Cop2CBH44_06860), as in step 2 of reaction sequence 1.
3) 6-Phospho-D-gluconate <=> D-Ribulose 5-phosphate. Reaction R01528 (Cop2CBH44_06880), as in step 3 of reaction sequence 1. Alternatively: Reaction R10221 (Cop2CBH44_06880), as in step 3 of reaction sequence 1.
4) D-Ribulose 5-phosphate <=> D-Xylulose 5-phosphate (R01529, EC 5.1.3.1). Catalysed by ribulose-phosphate 3-epimerase: Cop2CBH44_08910.
5) From the product of step 3: D-Ribulose 5-phosphate <=> D-Ribose 5-phosphate. D-Ribose 5-phosphate <=> D-Ribulose 5-phosphate (R01056, EC 5.3.1.6). Catalysed by ribose 5-phosphate isomerase B: Cop2CBH44_30500.
6) D-Ribose 5-phosphate + D-Xylulose 5-phosphate <=> Sedoheptulose 7-phosphate + D-Glyceraldehyde 3-phosphate. Sedoheptulose 7-phosphate + D-Glyceraldehyde 3-phosphate <=> D-Ribose 5-phosphate + D-Xylulose 5-phosphate (R01641, EC 2.2.1.1). Catalysed by transketolase: Cop2CBH44_28690.
7) Sedoheptulose 7-phosphate + D-Glyceraldehyde 3-phosphate <=> D-Erythrose 4-phosphate + D-Fructose 6-phosphate. Reaction R08575. No gene is listed for this step.
8) D-Erythrose 4-phosphate + D-Xylulose 5-phosphate <=> D-Fructose 6-phosphate + D-Glyceraldehyde 3-phosphate. D-Fructose 6-phosphate + D-Glyceraldehyde 3-phosphate <=> D-Erythrose 4-phosphate + D-Xylulose 5-phosphate (R01067, EC 2.2.1.1). Catalysed by transketolase: Cop2CBH44_28690.
9) D-Fructose 6-phosphate <=> alpha-D-Glucose 6-phosphate. alpha-D-Glucose 6-phosphate <=> D-Fructose 6-phosphate (R13199, EC 5.3.1.9). Catalysed by glucose-6-phosphate isomerase: pgi (Cop2CBH44_17310).
10) alpha-D-Glucose 6-phosphate <=> beta-D-Glucose 6-phosphate (R02739, EC 5.3.1.9). Catalysed by glucose-6-phosphate isomerase: pgi.

[Reaction sequence 6 (genes listed for only part of it)]
1) Acetyl-CoA <=> Pyruvate. 2 Reduced ferredoxin + Acetyl-CoA + CO2 + 2 H+ <=> 2 Oxidized ferredoxin + Pyruvate + CoA (R01196, EC 1.2.7.1, 1.2.7.11). Catalysed by 2-oxoglutarate/2-oxoacid ferredoxin oxidoreductase subunit alpha: Cop2CBH44_09980, Cop2CBH44_24260; 2-oxoglutarate/2-oxoacid ferredoxin oxidoreductase subunit beta: Cop2CBH44_09990, Cop2CBH44_24270; pyruvate-ferredoxin/flavodoxin oxidoreductase: Cop2CBH44_15280. Alternatively: Pyruvate + CoA + Oxidized flavodoxin <=> Acetyl-CoA + CO2 + Reduced flavodoxin (R10866, EC 1.2.8.1). Catalysed by pyruvate-ferredoxin/flavodoxin oxidoreductase: Cop2CBH44_15280.
2) Pyruvate <=> Phosphoenolpyruvate. Reaction R00206 (Cop2CBH44_10060), as in step 2 of reaction sequence 4.
3) Phosphoenolpyruvate <=> Oxaloacetate. Reaction R00345. No gene is listed for this step.
4) Oxaloacetate <=> (S)-Malate. (S)-Malate + NAD+ <=> Oxaloacetate + NADH + H+ (R00342, EC 1.1.1.37). Catalysed by malate dehydrogenase: Cop2CBH44_13880, mdh (Cop2CBH44_25150).
5) (S)-Malate <=> Fumarate. (S)-Malate <=> Fumarate + H2O (R01082, EC 4.2.1.2). Catalysed by fumarate hydratase, class I: Cop2CBH44_18600.
6) Fumarate <=> Succinate. Quinone + Succinate <=> Hydroquinone + Fumarate (R02164, EC 1.3.5.1). Catalysed by succinate dehydrogenase flavoprotein subunit: Cop2CBH44_23020; succinate dehydrogenase iron-sulfur subunit: Cop2CBH44_23010; succinate dehydrogenase cytochrome b subunit: Cop2CBH44_23030.
7) Succinate <=> Succinyl-CoA. Reaction R00405. No gene is listed for this step.
8) Succinyl-CoA <=> 2-Oxoglutarate. 2 Reduced ferredoxin + Succinyl-CoA + CO2 + 2 H+ <=> 2 Oxidized ferredoxin + 2-Oxoglutarate + CoA (R01197, EC 1.2.7.11, 1.2.7.3). Catalysed by 2-oxoglutarate/2-oxoacid ferredoxin oxidoreductase subunit alpha: Cop2CBH44_09980, Cop2CBH44_24260; 2-oxoglutarate/2-oxoacid ferredoxin oxidoreductase subunit beta: Cop2CBH44_09990, Cop2CBH44_24270; 2-oxoglutarate ferredoxin oxidoreductase subunit delta: Cop2CBH44_09970; 2-oxoglutarate ferredoxin oxidoreductase subunit gamma: Cop2CBH44_10000.
9) 2-Oxoglutarate <=> Isocitrate. Isocitrate + NADP+ <=> 2-Oxoglutarate + CO2 + NADPH + H+ (R00267, EC 1.1.1.42). Catalysed by isocitrate dehydrogenase: Cop2CBH44_06140.
10) Isocitrate <=> cis-Aconitate. Isocitrate <=> cis-Aconitate + H2O (R01900, EC 4.2.1.3). Catalysed by aconitate hydratase: Cop2CBH44_06130.
11) cis-Aconitate <=> Citrate. Citrate <=> cis-Aconitate + H2O (R01325, EC 4.2.1.3). Catalysed by aconitate hydratase: Cop2CBH44_06130.
12) Citrate <=> (3S)-Citryl-CoA. Reaction R01322. No gene is listed for this step.
13) (3S)-Citryl-CoA <=> Oxaloacetate + Acetyl-CoA. Reaction R00354. No gene is listed for this step.

[Reaction sequence 7 (genes listed for only part of it)]
1) CO2 + D-Ribulose 1,5-bisphosphate <=> 3-Phospho-D-glycerate. Reaction R00024. No gene is listed for this step.
2) 3-Phospho-D-glycerate <=> 3-Phospho-D-glyceroyl phosphate. ATP + 3-Phospho-D-glycerate <=> ADP + 3-Phospho-D-glyceroyl phosphate (R01512, EC 2.7.2.3). Catalysed by phosphoglycerate kinase: pgk (Cop2CBH44_06950).
3) 3-Phospho-D-glyceroyl phosphate <=> D-Glyceraldehyde 3-phosphate. D-Glyceraldehyde 3-phosphate + Orthophosphate + NAD+ <=> 3-Phospho-D-glyceroyl phosphate + NADH + H+ (R01061, EC 1.2.1.12). Catalysed by glyceraldehyde 3-phosphate dehydrogenase (phosphorylating): Cop2CBH44_19540.
4) D-Glyceraldehyde 3-phosphate <=> Glycerone phosphate (R01015, EC 5.3.1.1). Catalysed by triosephosphate isomerase (TIM): tpiA (Cop2CBH44_09740).
5) D-Glyceraldehyde 3-phosphate + Glycerone phosphate <=> D-Fructose 1,6-bisphosphate. D-Fructose 1,6-bisphosphate <=> Glycerone phosphate + D-Glyceraldehyde 3-phosphate (R01068, EC 4.1.2.13). Catalysed by fructose-bisphosphate aldolase, class II: Cop2CBH44_18500, fbaA (Cop2CBH44_29080); fructose-bisphosphate aldolase, class I: Cop2CBH44_09100.
6) D-Fructose 1,6-bisphosphate <=> D-Fructose 6-phosphate. D-Fructose 1,6-bisphosphate + H2O <=> D-Fructose 6-phosphate + Orthophosphate (R00762, EC 3.1.3.11). Catalysed by fructose-1,6-bisphosphatase III: fbp (Cop2CBH44_28590).
7) D-Fructose 6-phosphate + D-Glyceraldehyde 3-phosphate <=> D-Erythrose 4-phosphate + D-Xylulose 5-phosphate. Reaction R01067 (Cop2CBH44_28690), as in step 8 of reaction sequence 5.
8) D-Erythrose 4-phosphate + Glycerone phosphate <=> Sedoheptulose 1,7-bisphosphate. Sedoheptulose 1,7-bisphosphate <=> Glycerone phosphate + D-Erythrose 4-phosphate (R01829, EC 4.1.2.13). Catalysed by fructose-bisphosphate aldolase, class II: Cop2CBH44_18500, fbaA; fructose-bisphosphate aldolase, class I: Cop2CBH44_09100.
9) From the product of step 7: D-Erythrose 4-phosphate + D-Fructose 6-phosphate <=> Sedoheptulose 7-phosphate + D-Glyceraldehyde 3-phosphate. Reaction R08575. No gene is listed for this step.
10) From the product of step 8: Sedoheptulose 1,7-bisphosphate <=> Sedoheptulose 7-phosphate. Reaction R01845. No gene is listed for this step.
11) Sedoheptulose 7-phosphate + D-Glyceraldehyde 3-phosphate <=> D-Ribose 5-phosphate + D-Xylulose 5-phosphate. Reaction R01641 (Cop2CBH44_28690), as in step 6 of reaction sequence 5.
12) D-Ribose 5-phosphate <=> D-Ribulose 5-phosphate. Reaction R01056 (Cop2CBH44_30500), as in step 5 of reaction sequence 5.
13) From the product of step 11: D-Xylulose 5-phosphate <=> D-Ribulose 5-phosphate. Reaction R01529 (Cop2CBH44_08910), as in step 4 of reaction sequence 5.
14) D-Ribulose 5-phosphate <=> D-Ribulose 1,5-bisphosphate. Reaction R01523. No gene is listed for this step.

[Further reactions]
Acetyl-CoA <=> Malonyl-CoA. ATP + Acetyl-CoA + HCO3- <=> ADP + Orthophosphate + Malonyl-CoA (R00742, EC 6.4.1.2). Catalysed by acetyl-CoA carboxylase, biotin carboxylase subunit: Cop2CBH44_13340.
Propanoyl-CoA <=> (S)-Methylmalonyl-CoA. ATP + Propanoyl-CoA + HCO3- <=> ADP + Orthophosphate + (S)-Methylmalonyl-CoA (R01859, EC 6.4.1.3). Catalysed by propionyl-CoA carboxylase beta subunit: Cop2CBH44_13320.
(S)-Methylmalonyl-CoA <=> (R)-Methylmalonyl-CoA. (R)-Methylmalonyl-CoA <=> (S)-Methylmalonyl-CoA (R02765, EC 5.1.99.1). Catalysed by methylmalonyl-CoA/ethylmalonyl-CoA epimerase: Cop2CBH44_11950.
(R)-Methylmalonyl-CoA <=> Succinyl-CoA (R00833, EC 5.4.99.2). Catalysed by methylmalonyl-CoA mutase: Cop2CBH44_03380, Cop2CBH44_03390.
(2S)-Ethylmalonyl-CoA <=> (2R)-Ethylmalonyl-CoA (R09979, EC 5.1.99.1). Catalysed by methylmalonyl-CoA/ethylmalonyl-CoA epimerase: Cop2CBH44_11950.
Oxaloacetate + Acetyl-CoA <=> Citrate. Citrate + CoA <=> Acetyl-CoA + H2O + Oxaloacetate (R00351, EC 2.3.3.1). Catalysed by citrate synthase: Cop2CBH44_06150.
Isocitrate <=> Oxalosuccinate. Isocitrate + NADP+ <=> Oxalosuccinate + NADPH + H+ (R01899, EC 1.1.1.42). Catalysed by isocitrate dehydrogenase: Cop2CBH44_06140.
Oxalosuccinate <=> 2-Oxoglutarate. Oxalosuccinate <=> 2-Oxoglutarate + CO2 (R00268, EC 1.1.1.42). Catalysed by isocitrate dehydrogenase: Cop2CBH44_06140.
2-Oxoglutarate <=> L-Glutamate. L-Glutamate + NADP+ + H2O <=> 2-Oxoglutarate + Ammonia + NADPH + H+ (R00248, EC 1.4.1.13, 1.4.1.4). Catalysed by glutamate dehydrogenase (NADP+): gdhA (Cop2CBH44_15290), Cop2CBH44_15370; glutamate synthase (NADPH) large chain: Cop2CBH44_05450; glutamate synthase (NADPH) small chain: Cop2CBH44_05460, Cop2CBH44_23880.
Glycine <=> L-Serine. 5,10-Methylenetetrahydrofolate + Glycine + H2O <=> Tetrahydrofolate + L-Serine (R00945, EC 2.1.2.1). Catalysed by glycine hydroxymethyltransferase: glyA (Cop2CBH44_29600).
Hydroxypyruvate <=> D-Glycerate. D-Glycerate + NAD+ <=> Hydroxypyruvate + NADH + H+ (R01388, EC 1.1.1.29). Catalysed by glycerate dehydrogenase: Cop2CBH44_04360.
D-Glycerate <=> 2-Phospho-D-glycerate. D-Glycerate + ATP <=> 2-Phospho-D-glycerate + ADP (R08572, EC 2.7.1.165). Catalysed by glycerate 2-kinase: Cop2CBH44_30540.
2-Phospho-D-glycerate <=> Phosphoenolpyruvate. 2-Phospho-D-glycerate <=> Phosphoenolpyruvate + H2O (R00658, EC 4.2.1.11). Catalysed by enolase 1/2/3: eno_1 (Cop2CBH44_10910), eno_2 (Cop2CBH44_20760).
Phenylacetic acid <=> Phenylacetyl-CoA. ATP + Phenylacetic acid + CoA <=> AMP + Diphosphate + Phenylacetyl-CoA (R02539, EC 6.2.1.30). Catalysed by phenylacetate-CoA ligase: Cop2CBH44_05330.
Acetate <=> Acetyl-CoA. ATP + Acetate + CoA <=> AMP + Diphosphate + Acetyl-CoA (R00235, EC 6.2.1.1). Catalysed by acetyl-CoA synthetase: Cop2CBH44_18350.
Formate + Tetrahydrofolate <=> 10-Formyltetrahydrofolate. Tetrahydrofolate + Formate + ATP <=> ADP + Orthophosphate + 10-Formyltetrahydrofolate (R00943, EC 6.3.4.3). Catalysed by formate--tetrahydrofolate ligase: fhs (Cop2CBH44_05300).
10-Formyltetrahydrofolate <=> 5,10-Methenyltetrahydrofolate. 5,10-Methenyltetrahydrofolate + H2O <=> 10-Formyltetrahydrofolate + H+ (R01655, EC 3.5.4.9). Catalysed by methylenetetrahydrofolate dehydrogenase (NADP+) / methenyltetrahydrofolate cyclohydrolase: folD (Cop2CBH44_30760).
5,10-Methenyltetrahydrofolate <=> 5,10-Methylenetetrahydrofolate. 5,10-Methylenetetrahydrofolate + NADP+ <=> 5,10-Methenyltetrahydrofolate + NADPH (R01220, EC 1.5.1.5). Catalysed by methylenetetrahydrofolate dehydrogenase (NADP+) / methenyltetrahydrofolate cyclohydrolase: folD.
5,10-Methylenetetrahydrofolate <=> 5-Methyltetrahydrofolate. 5-Methyltetrahydrofolate + NAD+ <=> 5,10-Methylenetetrahydrofolate + NADH + H+ (R07168, EC 1.5.1.54). Catalysed by methylenetetrahydrofolate reductase (NADH): Cop2CBH44_29170.
(2R)-3-Sulfolactate <=> 3-Sulfopyruvate. (2R)-3-Sulfolactate + NAD+ <=> 3-Sulfopyruvate + NADH + H+ (R07136, EC 1.1.1.37). Catalysed by malate dehydrogenase: Cop2CBH44_13880, mdh.
L-Aspartate <=> 4-Phospho-L-aspartate. ATP + L-Aspartate <=> ADP + 4-Phospho-L-aspartate (R00480, EC 2.7.2.4). Catalysed by aspartate kinase: Cop2CBH44_08270; bifunctional aspartokinase / homoserine dehydrogenase 1: Cop2CBH44_26530.
4-Phospho-L-aspartate <=> L-Aspartate 4-semialdehyde. L-Aspartate 4-semialdehyde + Orthophosphate + NADP+ <=> 4-Phospho-L-aspartate + NADPH + H+ (R02291, EC 1.2.1.11). Catalysed by aspartate-semialdehyde dehydrogenase: asd (Cop2CBH44_21180).
D-Fructose 6-phosphate <=> D-Fructose 1,6-bisphosphate. ATP + D-Fructose 6-phosphate <=> ADP + D-Fructose 1,6-bisphosphate (R00756, EC 2.7.1.11). Catalysed by 6-phosphofructokinase 1: pfkA (Cop2CBH44_18170).
Oxaloacetate <=> Phosphoenolpyruvate. ATP + Oxaloacetate <=> ADP + Phosphoenolpyruvate + CO2 (R00341, EC 4.1.1.49). Catalysed by phosphoenolpyruvate carboxykinase (ATP): pckA_1 (Cop2CBH44_23550), pckA_2 (Cop2CBH44_31310).
Sulfate <=> Adenylyl sulfate. ATP + Sulfate <=> Diphosphate + Adenylyl sulfate (R00529, EC 2.7.7.4). Catalysed by sulfate adenylyltransferase subunit 1: cysN (Cop2CBH44_28430); sulfate adenylyltransferase subunit 2: cysD (Cop2CBH44_28440).
Adenylyl sulfate <=> 3'-Phosphoadenylyl sulfate. ATP + Adenylyl sulfate <=> ADP + 3'-Phosphoadenylyl sulfate (R00509, EC 2.7.1.25). Catalysed by adenylylsulfate kinase: cysC (Cop2CBH44_28450).
Acetaldehyde <=> Acetate. Acetaldehyde + NAD+ + H2O <=> Acetate + NADH + H+ (R00710, EC 1.2.1.3). Catalysed by aldehyde dehydrogenase (NAD+): aldH (Cop2CBH44_00670).
Acetate <=> Acetyl-CoA. ATP + Acetate + CoA <=> ADP + Acetyl-CoA + Orthophosphate (R00229, EC 6.2.1.13). Catalysed by acetate---CoA ligase (ADP-forming): Cop2CBH44_21990.
Ethylene glycol <=> Glycolaldehyde. Ethylene glycol + NAD+ <=> Glycolaldehyde + NADH + H+ (R01781, EC 1.1.1.77). Catalysed by lactaldehyde reductase: Cop2CBH44_14940.
Glycolate <=> Glyoxylate. Glycolate + NAD+ <=> Glyoxylate + NADH + H+ (R00717, EC 1.1.1.29). Catalysed by glycerate dehydrogenase: Cop2CBH44_04360.
Pyruvate <=> Phosphoenolpyruvate. ATP + Pyruvate <=> ADP + Phosphoenolpyruvate (R00200, EC 2.7.1.40). Catalysed by pyruvate kinase: Cop2CBH44_21750.
Phosphonoacetaldehyde <=> Acetaldehyde. Phosphonoacetaldehyde + H2O <=> Acetaldehyde + Orthophosphate (R00747, EC 3.11.1.1). Catalysed by phosphonoacetaldehyde hydrolase: phnX (Cop2CBH44_14010).
Pyruvate <=> Acetyl-CoA. Acetyl-CoA + Formate <=> CoA + Pyruvate (R00212, EC 2.3.1.54). Catalysed by formate C-acetyltransferase: Cop2CBH44_28960.
L-Glutamate <=> L-Glutamine. 2 L-Glutamate + NADP+ <=> L-Glutamine + 2-Oxoglutarate + NADPH + H+ (R00114, EC 1.4.1.13). Catalysed by glutamate synthase (NADPH) large chain: Cop2CBH44_05450; glutamate synthase (NADPH) small chain: Cop2CBH44_05460, Cop2CBH44_23880.
L-Glutamate <=> 4-Aminobutanoate. L-Glutamate <=> 4-Aminobutanoate + CO2 (R00261, EC 4.1.1.15). Catalysed by glutamate decarboxylase: Cop2CBH44_16980.
L-Glutamate <=> L-Glutamyl-tRNA(Glu). tRNA(Glu) + L-Glutamate + ATP <=> L-Glutamyl-tRNA(Glu) + Diphosphate + AMP (R05578, EC 6.1.1.17). Catalysed by glutamyl-tRNA synthetase: gltX (Cop2CBH44_25010).
Hydroxymethylbilane <=> Uroporphyrinogen III. Hydroxymethylbilane <=> Uroporphyrinogen III + H2O (R03165, EC 4.2.1.75). Catalysed by uroporphyrinogen-III synthase: Cop2CBH44_23420.
3-Phospho-D-glycerate <=> 3-Phosphonooxypyruvate. 3-Phospho-D-glycerate + NAD+ <=> 3-Phosphonooxypyruvate + NADH + H+ (R01513, EC 1.1.1.95). Catalysed by D-3-phosphoglycerate dehydrogenase / 2-oxoglutarate reductase: Cop2CBH44_32050.
Glycerone phosphate <=> Methylglyoxal. Glycerone phosphate <=> Methylglyoxal + Orthophosphate (R01016, EC 4.2.3.3). Catalysed by methylglyoxal synthase: mgsA (Cop2CBH44_14300).
D-Fructose 6-phosphate <=> D-Fructose 1,6-bisphosphate. Diphosphate + D-Fructose 6-phosphate <=> Orthophosphate + D-Fructose 1,6-bisphosphate (R00764, EC 2.7.1.90). Catalysed by diphosphate-dependent phosphofructokinase: pfp (Cop2CBH44_14640).
D-Ribose 5-phosphate <=> 5-Phospho-alpha-D-ribose 1-diphosphate. ATP + D-Ribose 5-phosphate <=> AMP + 5-Phospho-alpha-D-ribose 1-diphosphate (R01049, EC 2.7.6.1). Catalysed by ribose-phosphate pyrophosphokinase: Cop2CBH44_28390.
Glutaconyl-1-CoA <=> Crotonoyl-CoA. Glutaconyl-1-CoA <=> Crotonoyl-CoA + CO2 (R03028, EC 1.3.8.6, 7.2.4.5). Catalysed by carboxybiotin decarboxylase: Cop2CBH44_07690, Cop2CBH44_11990; glutaconyl-CoA/methylmalonyl-CoA decarboxylase subunit gamma: Cop2CBH44_11980.
L-Serine <=> O-Acetyl-L-serine. L-Serine + Acetyl-CoA <=> O-Acetyl-L-serine + CoA (R00586, EC 2.3.1.30). Catalysed by serine O-acetyltransferase: Cop2CBH44_22570.
Hydrogen sulfide + O-Acetyl-L-serine <=> Acetate + L-Cysteine. O-Acetyl-L-serine + Hydrogen sulfide <=> L-Cysteine + Acetate (R00897, EC 2.5.1.47). Catalysed by cysteine synthase: Cop2CBH44_18000.
L-Serine <=> 5,10-Methylenetetrahydromethanopterin. L-Serine + 5,6,7,8-Tetrahydromethanopterin <=> 5,10-Methylenetetrahydromethanopterin + Glycine + H2O (R09099, EC 2.1.2.1). Catalysed by glycine hydroxymethyltransferase: glyA.
2-Phospho-D-glycerate <=> 3-Phospho-D-glycerate (R01518, EC 5.4.2.11, 5.4.2.12). Catalysed by 2,3-bisphosphoglycerate-dependent phosphoglycerate mutase: gpmA_1 (Cop2CBH44_03540), gpmA_2 (Cop2CBH44_04290); 2,3-bisphosphoglycerate-independent phosphoglycerate mutase: gpmI (Cop2CBH44_24710); 2,3-bisphosphoglycerate-independent phosphoglycerate mutase: Cop2CBH44_26520.
alpha-D-Glucose 6-phosphate <=> beta-D-Fructose 6-phosphate (R02740, EC 5.3.1.9). Catalysed by glucose-6-phosphate isomerase: pgi.
L-Aspartate 4-semialdehyde <=> (2S,4S)-4-Hydroxy-2,3,4,5-tetrahydrodipicolinate. L-Aspartate 4-semialdehyde + Pyruvate <=> (2S,4S)-4-Hydroxy-2,3,4,5-tetrahydrodipicolinate + H2O (R10147, EC 4.3.3.7). Catalysed by 4-hydroxy-tetrahydrodipicolinate synthase: dapA (Cop2CBH44_06820).
Ammonia <=> L-Glutamine. ATP + L-Glutamate + Ammonia <=> ADP + Orthophosphate + L-Glutamine (R00253, EC 6.3.1.2). Catalysed by glutamine synthetase: Cop2CBH44_05440, Cop2CBH44_28310.
3'-Phosphoadenylyl sulfate <=> Adenylyl sulfate. 3'-Phosphoadenylyl sulfate + H2O <=> Adenylyl sulfate + Orthophosphate (R00508, EC 3.1.3.7). Catalysed by 3'(2'), 5'-bisphosphate nucleotidase: Cop2CBH44_28470; bifunctional oligoribonuclease and PAP phosphatase NrnA: Cop2CBH44_09590.
UDP-glucose <=> UDP-glucuronate. UDP-glucose + H2O + 2 NAD+ <=> UDP-glucuronate + 2 NADH + 2 H+ (R00286, EC 1.1.1.22). Catalysed by UDPglucose 6-dehydrogenase: ugd (Cop2CBH44_29540), Cop2CBH44_31380.
O-Phospho-L-serine <=> L-Serine. O-Phospho-L-serine + H2O <=> L-Serine + Orthophosphate (R00582, EC 3.1.3.3). Catalysed by phosphoserine phosphatase: Cop2CBH44_07580.
(R)-Lactate <=> Pyruvate. (R)-Lactate + NAD+ <=> Pyruvate + NADH + H+ (R00704, EC 1.1.1.28). Catalysed by D-lactate dehydrogenase: Cop2CBH44_09360.
D-Fructose 1-phosphate <=> Glycerone phosphate. D-Fructose 1-phosphate <=> Glycerone phosphate + D-Glyceraldehyde (R02568, EC 4.1.2.13). Catalysed by fructose-bisphosphate aldolase, class II: Cop2CBH44_18500, fbaA; fructose-bisphosphate aldolase, class I: Cop2CBH44_09100.
D-Glucose 1-phosphate <=> alpha-D-Glucose. D-Glucose 1-phosphate + H2O <=> alpha-D-Glucose + Orthophosphate (R00947, EC 3.1.3.10). Catalysed by glucose-1-phosphatase: Cop2CBH44_24620.
alpha-D-Glucose <=> beta-D-Glucose (R01602, EC 5.1.3.3). Catalysed by aldose 1-epimerase: Cop2CBH44_04250, Cop2CBH44_28650, Cop2CBH44_31880, Cop2CBH44_32260.
beta-D-Glucose <=> beta-D-Glucose 6-phosphate. ATP + beta-D-Glucose <=> ADP + beta-D-Glucose 6-phosphate (R01600, EC 2.7.1.2). Catalysed by glucokinase: Cop2CBH44_19020, Cop2CBH44_27610.
alpha-D-Glucose <=> alpha-D-Glucose 6-phosphate. ATP + alpha-D-Glucose <=> ADP + alpha-D-Glucose 6-phosphate (R01786, EC 2.7.1.2). Catalysed by glucokinase: Cop2CBH44_19020, Cop2CBH44_27610.
D-Glucose 1-phosphate <=> alpha-D-Glucose 6-phosphate (R00959, EC 5.4.2.2). Catalysed by phosphoglucomutase: Cop2CBH44_10560.
D-Glucuronate <=> D-Fructuronate (R01482, EC 5.3.1.12). Catalysed by glucuronate isomerase: uxaC.
O-Phospho-L-homoserine <=> L-Threonine. O-Phospho-L-homoserine + H2O <=> L-Threonine + Orthophosphate (R01466, EC 4.2.3.1). Catalysed by threonine synthase: Cop2CBH44_26510.
L-Threonine <=> Glycine. L-Threonine <=> Glycine + Acetaldehyde (R00751, EC 4.1.2.48). Catalysed by threonine aldolase: Cop2CBH44_09080.
L-Homoserine <=> L-Aspartate 4-semialdehyde. L-Homoserine + NAD+ <=> L-Aspartate 4-semialdehyde + NADH + H+ (R01773, EC 1.1.1.3). Catalysed by bifunctional aspartokinase / homoserine dehydrogenase 1: Cop2CBH44_26530.
L-Homoserine <=> L-Aspartate 4-semialdehyde. L-Homoserine + NADP+ <=> L-Aspartate 4-semialdehyde + NADPH + H+ (R01775, EC 1.1.1.3). Catalysed by bifunctional aspartokinase / homoserine dehydrogenase 1: Cop2CBH44_26530.
L-Homoserine <=> O-Succinyl-L-homoserine. Succinyl-CoA + L-Homoserine <=> CoA + O-Succinyl-L-homoserine (R01777, EC 2.3.1.46). Catalysed by homoserine O-succinyltransferase/O-acetyltransferase: metA (Cop2CBH44_32170).
L-Rhamnose <=> L-Rhamnulose (R02437, EC 5.3.1.14). Catalysed by L-rhamnose isomerase: rhaA (Cop2CBH44_09450).
L-Rhamnulose <=> L-Rhamnulose 1-phosphate. ATP + L-Rhamnulose <=> ADP + L-Rhamnulose 1-phosphate (R03014, EC 2.7.1.5). Catalysed by rhamnulokinase: rhaB (Cop2CBH44_09440), Cop2CBH44_14960.
L-Rhamnulose 1-phosphate <=> (S)-Lactaldehyde + Glycerone phosphate. L-Rhamnulose 1-phosphate <=> Glycerone phosphate + (S)-Lactaldehyde (R02263, EC 4.1.2.19). Catalysed by rhamnulose-1-phosphate aldolase: rhaD (Cop2CBH44_09470).
LL-2,6-Diaminoheptanedioate <=> meso-2,6-Diaminoheptanedioate (R02735, EC 5.1.1.7). Catalysed by diaminopimelate epimerase: dapF (Cop2CBH44_05420).
meso-2,6-Diaminoheptanedioate <=> L-Lysine. meso-2,6-Diaminoheptanedioate <=> L-Lysine + CO2 (R00451, EC 4.1.1.20). Catalysed by diaminopimelate decarboxylase: lysA (Cop2CBH44_08260).
L-Fucose <=> L-Fuculose (R03163, EC 5.3.1.25, 5.3.1.3). Catalysed by L-fucose/D-arabinose isomerase: fucI_1 (Cop2CBH44_14930), fucI_2 (Cop2CBH44_30610).
D-Allose 6-phosphate <=> D-Allulose 6-phosphate (R09030, EC 5.3.1.6). Catalysed by ribose 5-phosphate isomerase B: Cop2CBH44_30500.
2-Aminoethylphosphonate <=> Phosphonoacetaldehyde. 2-Aminoethylphosphonate + Pyruvate <=> Phosphonoacetaldehyde + L-Alanine (R04152, EC 2.6.1.37). Catalysed by 2-aminoethylphosphonate-pyruvate transaminase: phnW (Cop2CBH44_14000).
O-Phospho-L-serine <=> 3-Phosphonooxypyruvate. O-Phospho-L-serine + 2-Oxoglutarate <=> 3-Phosphonooxypyruvate + L-Glutamate (R04173, EC 2.6.1.52). Catalysed by phosphoserine aminotransferase: serC (Cop2CBH44_32060).
2,3,4,5-Tetrahydrodipicolinate <=> (2S,4S)-4-Hydroxy-2,3,4,5-tetrahydrodipicolinate. 2,3,4,5-Tetrahydrodipicolinate + NAD+ + H2O <=> (2S,4S)-4-Hydroxy-2,3,4,5-tetrahydrodipicolinate + NADH + H+ (R04198, EC 1.17.1.8). Catalysed by 4-hydroxy-tetrahydrodipicolinate reductase: Cop2CBH44_22520.
2,3,4,5-Tetrahydrodipicolinate <=> (2S,4S)-4-Hydroxy-2,3,4,5-tetrahydrodipicolinate. 2,3,4,5-Tetrahydrodipicolinate + NADP+ + H2O <=> (2S,4S)-4-Hydroxy-2,3,4,5-tetrahydrodipicolinate + NADPH + H+ (R04199, EC 1.17.1.8). Catalysed by 4-hydroxy-tetrahydrodipicolinate reductase: Cop2CBH44_22520.
N-Succinyl-LL-2,6-diaminoheptanedioate <=> N-Succinyl-2-L-amino-6-oxoheptanedioate. N-Succinyl-LL-2,6-diaminoheptanedioate + 2-Oxoglutarate <=> N-Succinyl-2-L-amino-6-oxoheptanedioate + L-Glutamate (R04475, EC 2.6.1.17). Catalysed by acetylornithine/N-succinyldiaminopimelate aminotransferase: argD (Cop2CBH44_19800).
Chloroacetaldehyde <=> Chloroacetic acid. Chloroacetaldehyde + NAD+ + H2O <=> Chloroacetic acid + NADH + H+ (R05286, EC 1.2.1.3). Catalysed by aldehyde dehydrogenase (NAD+): aldH.
trans-3-Chloroallyl aldehyde <=> trans-3-Chloroacrylic acid. trans-3-Chloroallyl aldehyde + H2O <=> trans-3-Chloroacrylic acid + 2 H+ (R05237, EC 1.2.1.3). Catalysed by aldehyde dehydrogenase (NAD+): aldH.
cis-3-Chloroallyl aldehyde <=> cis-3-Chloroacrylic acid. cis-3-Chloroallyl aldehyde + H2O <=> cis-3-Chloroacrylic acid + 2 H+ (R05238, EC 1.2.1.3). Catalysed by aldehyde dehydrogenase (NAD+): aldH.
D-Mannonate <=> 2-Dehydro-3-deoxy-D-gluconate. D-Mannonate <=> 2-Dehydro-3-deoxy-D-gluconate + H2O (R05606, EC 4.2.1.8). Catalysed by mannonate dehydratase: uxuA (Cop2CBH44_20660).
2,4-Diamino-6-nitrotoluene <=> 2,4-Diamino-6-hydroxylaminotoluene (R08034, EC 1.12.99.6). Catalysed by hydrogenase large subunit: Cop2CBH44_06630; hydrogenase small subunit: hupS (Cop2CBH44_06620).
scyllo-Inositol <=> 2,4,6/3,5-Pentahydroxycyclohexanone. scyllo-Inositol + NADP+ <=> 2,4,6/3,5-Pentahydroxycyclohexanone + NADPH + H+ (R09954, EC 1.1.1.-). Catalysed by scyllo-inositol 2-dehydrogenase (NADP+): yulF (Cop2CBH44_30280).

[Other genes on the map]
kduI1 (Cop2CBH44_06710): 4-deoxy-L-threo-5-hexosulose-uronate ketol-isomerase 1 [K01815; EC 5.3.1.17]
Cop2CBH44_29810: cupin [K26933; EC 4.2.99.25]

This pathway is Microbial metabolism in diverse environments - Coprobacter secundus subsp. similis.
KEGG pathway copr01120
Class: Pathway map

[Modules complete in this genome]
Pentose phosphate pathway, oxidative phase, glucose-6P => ribulose-5P (M00006)
Galacturonate degradation, bacteria, galacturonate => pyruvate + glyceraldehyde-3P (M00631)
Phosphate acetyltransferase-acetate kinase pathway, acetyl-CoA => acetate (M00579)
CAM (Crassulacean acid metabolism), light (M00169)

[Related pathways]
Glycolysis / Gluconeogenesis; Citrate cycle (TCA cycle); Pentose phosphate pathway; Fructose and mannose metabolism; Ascorbate and aldarate metabolism; Purine metabolism; Glycine, serine and threonine metabolism; Lysine biosynthesis; Tyrosine metabolism; Phenylalanine metabolism; Phosphonate and phosphinate metabolism; Inositol phosphate metabolism; Pyruvate metabolism; Chloroalkane and chloroalkene degradation; Glyoxylate and dicarboxylate metabolism; Methane metabolism; Carbon fixation by Calvin cycle; Other carbon fixation pathways; Vitamin B6 metabolism; Nicotinate and nicotinamide metabolism; Nitrogen metabolism; Sulfur metabolism
